Cofactor and Prosthetic Group Biosynthesis in an organism or community that the file does not name
Subsystem of B_fragilis_enterotoxigenic (behzadk/ParaGEM), a genome-scale metabolic model of an organism or community that the file does not name. It holds 108 reactions and 89 genes.
The model file names no subsystems; reactions are grouped by the subsystem or pathway that their identifiers have in BiGG, VMH, KEGG or MetaCyc, so a group may be only a fragment of its pathway.

reaction | equation | compartment | EC | gene rule | PMID
ADCS: 4-amino-4-deoxychorismate synthase | Chorismate + L-Glutamine -> 4-amino-4-deoxychorismate + L-Glutamate | cytosol | 2.6.1.85 | ATCC43860_00113 and ATCC43860_03393 | -
ADCL: 4-aminobenzoate synthase | 4-amino-4-deoxychorismate -> 4-Aminobenzoate + H+ + Pyruvate | cytosol | 4.1.3.38 | ATCC43860_03052 | -
DHPS2: Dihydropteroate synthase | 4-Aminobenzoate + 6-hydroxymethyl-dihydropterin pyrophosphate -> Dihydropteroate + Diphosphate | cytosol | 2.5.1.15 | ATCC43860_01843 | -
DHFS: Dihydrofolate synthase | ATP + Dihydropteroate + L-Glutamate -> ADP + 7,8-Dihydrofolate + H+ + Phosphate | cytosol | 6.3.2.17 | ATCC43860_00635 | -
DHFR: Dihydrofolate reductase | 7,8-Dihydrofolate + H+ + Nicotinamide adenine dinucleotide phosphate - reduced <-> Nicotinamide adenine dinucleotide phosphate + 5,6,7,8-Tetrahydrofolate | cytosol | 1.5.1.3 | ATCC43860_02043 | -
DXPS: 1-deoxy-D-xylulose 5-phosphate synthase | Glyceraldehyde 3-phosphate + H+ + Pyruvate -> CO2 + 1-deoxy-D-xylulose 5-phosphate | cytosol | 2.2.1.7 | ATCC43860_00956 | -
DXPRIi: 1-deoxy-D-xylulose reductoisomerase | 1-deoxy-D-xylulose 5-phosphate + H+ + Nicotinamide adenine dinucleotide phosphate - reduced -> 2-C-methyl-D-erythritol 4-phosphate + Nicotinamide adenine dinucleotide phosphate | cytosol | 1.1.1.267 | ATCC43860_02077 | -
MEPCT: 2-C-methyl-D-erythritol 4-phosphate cytidylyltransferase | 2-C-methyl-D-erythritol 4-phosphate + CTP + H+ -> 4-(cytidine 5'-diphospho)-2-C-methyl-D-erythritol + Diphosphate | cytosol | 2.7.7.60 | ATCC43860_02407 | -
CDPMEK: 4-(cytidine 5'-diphospho)-2-C-methyl-D-erythritol kinase | 4-(cytidine 5'-diphospho)-2-C-methyl-D-erythritol + ATP -> 2-phospho-4-(cytidine 5'-diphospho)-2-C-methyl-D-erythritol + ADP + H+ | cytosol | 2.7.1.148 | ATCC43860_03903 | -
MECDPS: 2-C-methyl-D-erythritol 2,4-cyclodiphosphate synthase | 2-phospho-4-(cytidine 5'-diphospho)-2-C-methyl-D-erythritol -> 2-C-methyl-D-erythritol 2,4-cyclodiphosphate + CMP | cytosol | 4.6.1.12 | ATCC43860_03956 | -
PDX5PS: Pyridoxine 5'-phosphate synthase | 1-deoxy-D-xylulose 5-phosphate + Nicotinamide adenine dinucleotide + O-Phospho-4-hydroxy-L-threonine -> CO2 + H+ + 2 H2O + Nicotinamide adenine dinucleotide - reduced + Pyridoxine 5'-phosphate + Phosphate | cytosol | - | ATCC43860_03455 or (ATCC43860_02412 and ATCC43860_03455) | -
PDX5POi: Pyridoxine 5'-phosphate oxidase | O2 + Pyridoxine 5'-phosphate -> Hydrogen peroxide + Pyridoxal 5'-phosphate | cytosol | 1.4.3.5 | ATCC43860_01316 | -
ALATA_D2: D-alanine transaminase | D-Alanine + Pyridoxal 5'-phosphate -> Pyridoxamine 5'-phosphate + Pyruvate | cytosol | - | ATCC43860_02776 | -
PYAM5PO: Pyridoxamine 5'-phosphate oxidase | H2O + O2 + Pyridoxamine 5'-phosphate -> Hydrogen peroxide + Ammonium + Pyridoxal 5'-phosphate | cytosol | 1.4.3.5 | ATCC43860_01316 | -
ALATA_L2: Alanine transaminase | L-Alanine + Pyridoxal 5'-phosphate -> Pyridoxamine 5'-phosphate + Pyruvate | cytosol | - | ATCC43860_02776 | -
PYDXPP: Pyridoxal 5-phosphate phosphatase | H2O + Pyridoxal 5'-phosphate -> Phosphate + Pyridoxal | cytosol | 3.1.3.74 | ATCC43860_00877 or ATCC43860_01656 | -
PYDXK: Pyridoxal kinase | ATP + Pyridoxal -> ADP + H+ + Pyridoxal 5'-phosphate | cytosol | 2.7.1.35 | ATCC43860_02164 | -
PDXPP: Pyridoxine 5-phosphate phosphatase | H2O + Pyridoxine 5'-phosphate -> Phosphate + Pyridoxine | cytosol | 3.1.3.74 | ATCC43860_00877 | -
PYDXNK: Pyridoxine kinase | ATP + Pyridoxine -> ADP + H+ + Pyridoxine 5'-phosphate | cytosol | 2.7.1.35 | ATCC43860_02164 | -
PDX5PO2: Pyridoxine 5'-phosphate oxidase (anaerboic | Nicotinamide adenine dinucleotide + Pyridoxine 5'-phosphate -> H+ + Nicotinamide adenine dinucleotide - reduced + Pyridoxal 5'-phosphate | cytosol | - | - | -
THZPSN: Thiazole phosphate synthesis | ATP + L-Cysteine + 1-deoxy-D-xylulose 5-phosphate + L-Tyrosine -> 4-Methyl-5-(2-phosphoethyl)-thiazole + L-Alanine + AMP + CO2 + H+ + H2O + Diphosphate + 4-Hydroxy-benzyl alcohol | cytosol | - | ATCC43860_01861 | -
TMPPP: Thiamine-phosphate diphosphorylase | 2-Methyl-4-amino-5-hydroxymethylpyrimidine diphosphate + 4-Methyl-5-(2-phosphoethyl)-thiazole + H+ -> Diphosphate + Thiamin monophosphate | cytosol | 2.5.1.3 | ATCC43860_00795 or ATCC43860_03411 | -
TMPK: Thiamine-phosphate kinase | ATP + Thiamin monophosphate -> ADP + Thiamine diphosphate | cytosol | 2.7.4.16 | ATCC43860_02265 | -
GLUTRS: Glutamyl-tRNA synthetase | ATP + L-Glutamate + TRNA (Glu) -> AMP + L-Glutamyl-tRNA(Glu) + Diphosphate | cytosol | 6.1.1.24 | ATCC43860_00232 | -
GLUTRR: Glutamyl-tRNA reductase | L-Glutamyl-tRNA(Glu) + H+ + Nicotinamide adenine dinucleotide phosphate - reduced -> L-Glutamate 1-semialdehyde + Nicotinamide adenine dinucleotide phosphate + TRNA (Glu) | cytosol | 1.2.1.70 | - | -
G1SAT: Glutamate-1-semialdehyde aminotransferase | L-Glutamate 1-semialdehyde <-> 5-Amino-4-oxopentanoate | cytosol | 5.4.3.8 | - | -
PPBNGS: Porphobilinogen synthase | 2 5-Amino-4-oxopentanoate -> H+ + 2 H2O + Porphobilinogen | cytosol | 4.2.1.24 | - | -
HMBS: Hydroxymethylbilane synthase | H2O + 4 Porphobilinogen -> Hydroxymethylbilane + 4 Ammonium | cytosol | 4.3.1.8 | - | -
UPP3S: Uroporphyrinogen-III synthase | Hydroxymethylbilane -> H2O + Uroporphyrinogen III | cytosol | 4.2.1.75 | - | -
UPPDC1: Uroporphyrinogen decarboxylase (uroporphyrinogen III) | 4 H+ + Uroporphyrinogen III -> 4 CO2 + Coproporphyrinogen III | cytosol | 4.1.1.37 | - | -
CPPPGO: Coproporphyrinogen oxidase (O2 required) | Coproporphyrinogen III + 2 H+ + O2 -> 2 CO2 + 2 H2O + Protoporphyrinogen IX | cytosol | 1.3.3.3 | ATCC43860_01884 or ATCC43860_03544 | -
CPPPGO2: Oxygen Independent coproporphyrinogen-III oxidase | 2 S-Adenosyl-L-methionine + Coproporphyrinogen III -> 2 CO2 + 2 5'-Deoxyadenosine + 2 L-Methionine + Protoporphyrinogen IX | cytosol | 1.3.99.22 | ATCC43860_03185 | -
5DOAN: 5'-deoxyadenosine nuclosidase | 5'-Deoxyadenosine + H2O -> 5'-deoxyribose + Adenine | cytosol | - | - | -
OHPBAT: O-Phospho-4-hydroxy-L-threonine:2-oxoglutarate aminotransferase | L-Glutamate + 2-Oxo-3-hydroxy-4-phosphobutanoate <-> 2-Oxoglutarate + O-Phospho-4-hydroxy-L-threonine | cytosol | 2.6.1.52 | ATCC43860_03150 | -
4HTHRS: 4-Hydroxy-L-threonine synthase | H2O + O-Phospho-4-hydroxy-L-threonine -> 4-Hydroxy-L-threonine + Phosphate | cytosol | 4.2.3.1 | ATCC43860_02685 | -
4HTHRK: 4-Hydroxy-L-threonine kinase | 4-Hydroxy-L-threonine + ATP -> ADP + H+ + O-Phospho-4-hydroxy-L-threonine | cytosol | 2.7.1 | - | -
AMPMS: 4-amino-2-methyl-5-phosphomethylpyrimidine synthetase | 5-amino-1-(5-phospho-D-ribosyl)imidazole + H2O -> 4-Amino-2-methyl-5-phosphomethylpyrimidine + 2 Formate + 4 H+ | cytosol | - | ATCC43860_00793 | -
PMPK: Phosphomethylpyrimidine kinase | 4-Amino-2-methyl-5-phosphomethylpyrimidine + ATP -> 2-Methyl-4-amino-5-hydroxymethylpyrimidine diphosphate + ADP | cytosol | 2.7.4.7 | ATCC43860_03411 | -
AMPMS2: 4-amino-2-methyl-5-phosphomethylpyrimidine synthetase | 5-amino-1-(5-phospho-D-ribosyl)imidazole + H2O + Nicotinamide adenine dinucleotide -> 4-Amino-2-methyl-5-phosphomethylpyrimidine + 2 Formate + 3 H+ + Nicotinamide adenine dinucleotide - reduced | cytosol | - | ATCC43860_00793 | -
ASP1DC: Aspartate 1-decarboxylase | L-Aspartate + H+ -> Beta-Alanine + CO2 | cytosol | 4.1.1.15 | ATCC43860_03522 | -
PANTS: Pantothenate synthase | Beta-Alanine + ATP + (R)-Pantoate -> AMP + H+ + (R)-Pantothenate + Diphosphate | cytosol | 6.3.2.1 | ATCC43860_03523 | -
PNTK: Pantothenate kinase | ATP + (R)-Pantothenate -> D-4'-Phosphopantothenate + ADP + H+ | cytosol | 2.7.1.33 | ATCC43860_01511 or ATCC43860_03463 | -
PPNCL2: Phosphopantothenate-cysteine ligase | D-4'-Phosphopantothenate + CTP + L-Cysteine -> N-((R)-4-Phosphopantothenoyl)-L-cysteine + CMP + H+ + Diphosphate | cytosol | 6.3.2.5 | ATCC43860_00630 | -
PPCDC: Phosphopantothenoylcysteine decarboxylase | N-((R)-4-Phosphopantothenoyl)-L-cysteine + H+ -> CO2 + Pantetheine 4'-phosphate | cytosol | 4.1.1.36 | ATCC43860_00630 | -
PTPATi: Pantetheine-phosphate adenylyltransferase | ATP + H+ + Pantetheine 4'-phosphate -> Dephospho-CoA + Diphosphate | cytosol | 2.7.7.3 | ATCC43860_02934 | -
DPCOAK: Dephospho-CoA kinase | ATP + Dephospho-CoA -> ADP + Coenzyme A + H+ | cytosol | 2.7.1.24 | ATCC43860_00316 | -
ASPO5: L-aspartate oxidase | L-Aspartate + Fumarate -> H+ + Iminoaspartate + Succinate | cytosol | 1.5.99 | - | -
QULNS: Quinolinate synthase | Dihydroxyacetone phosphate + Iminoaspartate -> 2 H2O + Phosphate + Quinolinate | cytosol | 2.5.1.72 | ATCC43860_02648 | -
NNDPR: Nicotinate-nucleotide diphosphorylase (carboxylating) | 2 H+ + 5-Phospho-alpha-D-ribose 1-diphosphate + Quinolinate -> CO2 + Nicotinate D-ribonucleotide + Diphosphate | cytosol | 2.4.2.19 | ATCC43860_01302 | -
BTS3r: Biotin synthase | Dethiobiotin + 2 Sulfur <-> Biotin + Hydrogen sulfide | cytosol | 2.8.1.6 | ATCC43860_01862 | -
DB4PS: 3,4-Dihydroxy-2-butanone-4-phosphate synthase | D-Ribulose 5-phosphate -> 3,4-dihydroxy-2-butanone 4-phosphate + Formate + H+ | cytosol | 4.1.99.12 | ATCC43860_02555 or ATCC43860_02701 | -
RBFSa: Riboflavin synthase | 4-(1-D-Ribitylamino)-5-aminouracil + 3,4-dihydroxy-2-butanone 4-phosphate -> 6,7-Dimethyl-8-(1-D-ribityl)lumazine + 2 H2O + Phosphate | cytosol | 2.5.1.78 | ATCC43860_03569 or (ATCC43860_00723 and ATCC43860_03569) | -
RBFSb: Riboflavin synthase | 2 6,7-Dimethyl-8-(1-D-ribityl)lumazine -> 4-(1-D-Ribitylamino)-5-aminouracil + Riboflavin | cytosol | 2.5.1.9 | ATCC43860_03569 or (ATCC43860_00723 and ATCC43860_03569) | -
FLVRx: Flavin reductase (NAD) | H+ + Nicotinamide adenine dinucleotide - reduced + Riboflavin -> Nicotinamide adenine dinucleotide + Reduced riboflavin | cytosol | 1.5.1.41 | ATCC43860_00724 | -
RBFK: Riboflavin kinase | ATP + Riboflavin -> ADP + FMN + H+ | cytosol | 2.7.1.26 | ATCC43860_00488 | -
FMNAT: FMN adenylyltransferase | ATP + FMN + H+ -> Flavin adenine dinucleotide oxidized + Diphosphate | cytosol | 2.7.7.2 | ATCC43860_00488 | -
FMNRx: FMN reductase | FMN + H+ + Nicotinamide adenine dinucleotide - reduced -> Reduced FMN + Nicotinamide adenine dinucleotide | cytosol | 1.5.1.42 | ATCC43860_02028 | -
DMPPS: 1-hydroxy-2-methyl-2-(E)-butenyl 4-diphosphate reductase (dmpp) | H+ + 1-hydroxy-2-methyl-2-(E)-butenyl 4-diphosphate + Nicotinamide adenine dinucleotide - reduced -> Dimethylallyl diphosphate + H2O + Nicotinamide adenine dinucleotide | cytosol | 1.17.1.2 | ATCC43860_02031 or ATCC43860_03490 | -
DMATT: Dimethylallyltranstransferase | Dimethylallyl diphosphate + Isopentenyl diphosphate -> Geranyl diphosphate + Diphosphate | cytosol | 2.5.1.1 | ATCC43860_01706 or ATCC43860_02034 | -
GRTT: Geranyltranstransferase | Geranyl diphosphate + Isopentenyl diphosphate -> Farnesyl diphosphate + Diphosphate | cytosol | 2.5.1.10 | ATCC43860_01706 or ATCC43860_02034 | -
OCTDPS: Octaprenyl pyrophosphate synthase | Farnesyl diphosphate + 5 Isopentenyl diphosphate -> All-trans-Octaprenyl diphosphate + 5 Diphosphate | cytosol | 2.5.1.90 | ATCC43860_01706 | -
DHNAOT: 1,4-dihydroxy-2-naphthoate octaprenyltransferase | 1,4-Dihydroxy-2-naphthoate + All-trans-Octaprenyl diphosphate -> 2-Demethylmenaquinone 8 + CO2 + H+ + Diphosphate | cytosol | - | ATCC43860_02066 | -
DHNAOT4: 1,4-dihydroxy-2-naphthoate octaprenyltransferase | 1,4-Dihydroxy-2-naphthoate + H+ + All-trans-Octaprenyl diphosphate -> 2-Demethylmenaquinol 8 + CO2 + Diphosphate | cytosol | 2.5.1.74 | ATCC43860_02066 | -
AMMQLT8: S-adenosylmethione:2-demthylmenaquinole methyltransferase (menaquinone 8) | 2-Demethylmenaquinol 8 + S-Adenosyl-L-methionine -> S-Adenosyl-L-homocysteine + H+ + Menaquinol 8 | cytosol | 2.1.1.163 | ATCC43860_00995 | -
UDCPDPS: Undecaprenyl diphosphate synthase | Farnesyl diphosphate + 8 Isopentenyl diphosphate -> 8 Diphosphate + Undecaprenyl diphosphate | cytosol | 2.5.1, 2.5.1.31, 2.5.1. | ATCC43860_01761 | -
IPDDI: Isopentenyl-diphosphate D-isomerase | Isopentenyl diphosphate <-> Dimethylallyl diphosphate | cytosol | 5.3.3.2 | ATCC43860_01870 | -
E4PD: Erythrose 4-phosphate dehydrogenase | D-Erythrose 4-phosphate + H2O + Nicotinamide adenine dinucleotide <-> 4-Phospho-D-erythronate + 2 H+ + Nicotinamide adenine dinucleotide - reduced | cytosol | 1.2.1.72 | ATCC43860_03559 | -
PERD: Erythronate 4-phosphate (4per) dehydrogenase | 4-Phospho-D-erythronate + Nicotinamide adenine dinucleotide <-> H+ + Nicotinamide adenine dinucleotide - reduced + 2-Oxo-3-hydroxy-4-phosphobutanoate | cytosol | 1.1.1.290 | ATCC43860_01635 | -
GDPDPK: GDP diphosphokinase | ATP + GDP -> AMP + H+ + Guanosine 3',5'-bis(diphosphate) | cytosol | 2.7.6.5 | ATCC43860_01115 | -
PPGPPDP: Guanosine-3',5'-bis(diphosphate) 3'-diphosphatase | H2O + Guanosine 3',5'-bis(diphosphate) -> GDP + Diphosphate | cytosol | 3.1.7.2 | ATCC43860_01115 or ATCC43860_03485 | -
GTHOr: Glutathione oxidoreductase | Oxidized glutathione + H+ + Nicotinamide adenine dinucleotide phosphate - reduced <-> 2 Reduced glutathione + Nicotinamide adenine dinucleotide phosphate | cytosol | 1.8.1.7 | ATCC43860_01281 | -
GTPCI: GTP cyclohydrolase I | GTP + H2O -> 2-Amino-4-hydroxy-6-(erythro-1,2,3-trihydroxypropyl)dihydropteridine triphosphate + Formate + H+ | cytosol | 3.5.4.16 | ATCC43860_01305 or ATCC43860_02399 | -
DNTPPA: Dihydroneopterin triphosphate pyrophosphatase | 2-Amino-4-hydroxy-6-(erythro-1,2,3-trihydroxypropyl)dihydropteridine triphosphate + H2O -> Dihydroneopterin monophosphate + H+ + Diphosphate | cytosol | 3.6.1.67 | ATCC43860_01391 or ATCC43860_02295 | -
DNMPPA: Dihydroneopterin monophosphate dephosphorylase | Dihydroneopterin monophosphate + H2O -> Dihydroneopterin + Phosphate | cytosol | 3.6.1.- | ATCC43860_02295 | -
DHNPA2r: Dihydroneopterin aldolase reversible | Dihydroneopterin <-> 6-hydroxymethyl dihydropterin + Glycolaldehyde | cytosol | 4.1.2.25 | ATCC43860_01560 or ATCC43860_01902 | -
HPPK2: 6-hydroxymethyl-dihydropterin pyrophosphokinase | 6-hydroxymethyl dihydropterin + ATP -> 6-hydroxymethyl-dihydropterin pyrophosphate + AMP + H+ | cytosol | 2.7.6.3 | ATCC43860_00569 | -
GTPCII2: GTP cyclohydrolase II (25drapp) | GTP + 3 H2O -> 2,5-Diamino-6-(ribosylamino)-4-(3H)-pyrimidinone 5'-phosphate + Formate + 2 H+ + Diphosphate | cytosol | 3.5.4.25 | ATCC43860_02701 | -
DHPPDA2: Diaminohydroxyphosphoribosylaminopryrimidine deaminase (25drapp) | 2,5-Diamino-6-(ribosylamino)-4-(3H)-pyrimidinone 5'-phosphate + H+ + H2O -> 5-Amino-6-(5'-phosphoribosylamino)uracil + Ammonium | cytosol | 3.5.4.26 | ATCC43860_01763 | -
APRAUR: 5-amino-6-(5-phosphoribosylamino)uracil reductase | 5-Amino-6-(5'-phosphoribosylamino)uracil + H+ + Nicotinamide adenine dinucleotide phosphate - reduced -> 5-Amino-6-(5'-phosphoribitylamino)uracil + Nicotinamide adenine dinucleotide phosphate | cytosol | 1.1.1.193 | ATCC43860_01763 | -
PMDPHT: Pyrimidine phosphatase | 5-Amino-6-(5'-phosphoribitylamino)uracil + H2O -> 4-(1-D-Ribitylamino)-5-aminouracil + Phosphate | cytosol | 3.1.3.- | - | -
GTPDPK: GTP diphosphokinase | ATP + GTP -> AMP + Guanosine 3'-diphosphate 5'-triphosphate + H+ | cytosol | 2.7.6.5 | ATCC43860_01115 | -
GDPTPDP: Guanosine 3'-diphosphate 5'-triphosphate 3'-diphosphatase | Guanosine 3'-diphosphate 5'-triphosphate + H2O -> GTP + Diphosphate | cytosol | 3.1.7.2 | ATCC43860_03485 | -
HMPK1: Hydroxymethylpyrimidine kinase (ATP) | 4-Amino-5-hydroxymethyl-2-methylpyrimidine + ATP -> 4-Amino-2-methyl-5-phosphomethylpyrimidine + ADP + H+ | cytosol | 2.7.1.49 | ATCC43860_02164 or ATCC43860_03411 | -
ICHORS: Isochorismate synthase | Chorismate <-> Isochorismate | cytosol | 5.4.4.2 | ATCC43860_00876 | -
IPDPS: 1-hydroxy-2-methyl-2-(E)-butenyl 4-diphosphate reductase (ipdp) | H+ + 1-hydroxy-2-methyl-2-(E)-butenyl 4-diphosphate + Nicotinamide adenine dinucleotide - reduced -> H2O + Isopentenyl diphosphate + Nicotinamide adenine dinucleotide | cytosol | 1.17.1.2 | ATCC43860_02031 or ATCC43860_03490 | -
LIPOCT: Lipoyl(octanoyl) transferase | H+ + Octanoyl-ACP (n-C8:0ACP) -> Acyl carrier protein + Octanoate (protein bound) | cytosol | - | ATCC43860_03134 | -
LIPOS: Lipoate synthase | [4Fe-4S] iron-sulfur cluster + 2 S-Adenosyl-L-methionine + H+ + Nicotinamide adenine dinucleotide + Octanoate (protein bound) -> [2Fe-2S] iron-sulfur cluster + 2 5'-Deoxyadenosine + 2 Fe2+ + Lipoate (protein bound) + 2 L-Methionine + Nicotinamide adenine dinucleotide - reduced | cytosol | - | ATCC43860_03548 | -
BTS5: Biotin synthase | [2Fe-2S] iron-sulfur cluster + S-Adenosyl-L-methionine + Dethiobiotin -> [2Fe-1S] desulfurated iron-sulfur cluster + Biotin + 5'-Deoxyadenosine + H+ + L-Methionine | cytosol | - | - | -
S2FE2SR: SUF [2Fe-2S] regeneration | [2Fe-1S] desulfurated iron-sulfur cluster + ATP + H2O + SufBCD scaffold complex + SufSE with bound sulfur -> ADP + 5 H+ + Phosphate + SufBCD with bound [2Fe-2S] cluster + SufSE sulfur acceptor complex | cytosol | - | ATCC43860_00484 and ATCC43860_04021 and ATCC43860_04023 and ATCC43860_04024 and ATCC43860_04025 | -
S2FE2SS2: SUF [2Fe-2S] Synthesis II | ATP + Flavin adenine dinucleotide reduced + 2 Fe2+ + H2O + SufBCD with bound [2Fe-2S] cluster + 2 SufSE with bound sulfur -> ADP + Flavin adenine dinucleotide oxidized + 7 H+ + Phosphate + SufBCD with two bound [2Fe-2S] clusters + 2 SufSE sulfur acceptor complex | cytosol | - | - | -
S4FE4SR: SUF [4Fe-4S] Reduction | Flavin adenine dinucleotide reduced + 2 H+ + SufBCD with two bound [2Fe-2S] clusters -> Flavin adenine dinucleotide oxidized + SufBCD with bound [4Fe-4S] cluster | cytosol | - | ATCC43860_04021 and ATCC43860_04023 and ATCC43860_04024 | -
S4FE4ST: SUF [4Fe-4S] Transfer | 4 H+ + SufBCD with bound [4Fe-4S] cluster -> [4Fe-4S] iron-sulfur cluster + SufBCD scaffold complex | cytosol | - | - | -
FESD1s: Iron-sulfur cluster damage (peroxide, spontaneous) | 2 [4Fe-4S] iron-sulfur cluster + 2 H+ + Hydrogen peroxide -> 2 [3Fe-4S] damaged iron-sulfur cluster + 2 Fe3+ + 2 H2O | cytosol | - | none (spontaneous) | -
FESR: Iron-sulfur cluster repair | [3Fe-4S] damaged iron-sulfur cluster + Fe2+ -> [4Fe-4S] iron-sulfur cluster | cytosol | - | ATCC43860_02243 | -
SCYSDS: SUF Cysteine desulfuration | L-Cysteine + SufSE sulfur acceptor complex -> L-Alanine + SufSE with bound sulfur | cytosol | - | ATCC43860_00484 and ATCC43860_04025 | -
FCLT: Ferrochelatase | Fe2+ + Protoporphyrin -> 2 H+ + Protoheme | cytosol | 4.99.1.1 | - | -
MOHMT: 3-methyl-2-oxobutanoate hydroxymethyltransferase | 3-Methyl-2-oxobutanoate + H2O + 5,10-Methylenetetrahydrofolate -> 2-Dehydropantoate + 5,6,7,8-Tetrahydrofolate | cytosol | 2.1.2.11 | ATCC43860_02815 | -
DPR: 2-dehydropantoate 2-reductase | 2-Dehydropantoate + H+ + Nicotinamide adenine dinucleotide phosphate - reduced -> Nicotinamide adenine dinucleotide phosphate + (R)-Pantoate | cytosol | 1.1.1.169 | ATCC43860_02903 | -
NADDP: NAD diphosphatase | H2O + Nicotinamide adenine dinucleotide -> AMP + 2 H+ + NMN | cytosol | 3.6.1.9 | ATCC43860_01283 or ATCC43860_03654 | -
NMNAT: Nicotinamide-nucleotide adenylyltransferase | ATP + H+ + NMN -> Nicotinamide adenine dinucleotide + Diphosphate | cytosol | 2.7.7.18 | ATCC43860_02068 | -
NADK: NAD kinase | ATP + Nicotinamide adenine dinucleotide -> ADP + H+ + Nicotinamide adenine dinucleotide phosphate | cytosol | 2.7.1.23 | ATCC43860_02413 | -
NADS1: NAD synthase (nh3) | ATP + Deamino-NAD+ + Ammonium -> AMP + H+ + Nicotinamide adenine dinucleotide + Diphosphate | cytosol | 6.3.1.5 | ATCC43860_01498 | -
NNAM: Nicotinamidase | H2O + Nicotinamide -> Nicotinate + Ammonium | cytosol | 3.5.1.19 | ATCC43860_02219 | -
OCTNLL: Octanoate non-lipoylated apo domain ligase | ATP + H+ + Octanoate (n-C8:0) -> AMP + Octanoate (protein bound) + Diphosphate | cytosol | - | ATCC43860_00400 | -
RNMK: Ribosylnicotinamide kinase | ATP + N Ribosylnicotinamide C11H15N2O5 -> ADP + H+ + NMN | cytosol | 2.7.1.22 | ATCC43860_02906 | -
SUCBZS: O-succinylbenzoate-CoA synthase | 2-Succinyl-6-hydroxy-2,4-cyclohexadiene-1-carboxylate -> H2O + O-Succinylbenzoate | cytosol | 4.2.1.113 | ATCC43860_00872 | -
SUCBZL: O-succinylbenzoate-CoA ligase | ATP + Coenzyme A + O-Succinylbenzoate -> AMP + Diphosphate + O-Succinylbenzoyl-CoA | cytosol | 6.2.1.26 | ATCC43860_00871 | -
NPHS: Naphthoate synthase | O-Succinylbenzoyl-CoA -> Coenzyme A + 1,4-Dihydroxy-2-naphthoate | cytosol | 4.1.3.36 | ATCC43860_00873 | -